2702.173 (emmamglass/Gardnerella_Pangenome): Purine metabolism
Organism: Gardnerella vaginalis
70 reactions and 74 genes.
The model file names no subsystems; reactions are grouped by the subsystem or pathway that their identifiers have in BiGG, VMH, KEGG or MetaCyc, so a group may be only a fragment of its pathway.
Gene identifiers with a prefix, such as lfs:HFV01_24045, appear to be sequence matches in KEGG and can belong to other species.

1. Adenylate Cyclase, Nucleus (rxn35429_c), EC 4.6.1.1
   ATP → cAMP + PPi + H+  (cytosol)
   Genes: lfs:HFV01_24045 or aba:Acid345_2395 or arp:NIES39_A07050 or ter:Tery_3412

2. Guanylate Cyclase, Nucleus (rxn35443_c), EC 4.6.1.1, 4.6.1.2
   GTP → cGMP + PPi + H+  (cytosol)
   Genes: lfs:HFV01_24045 or aba:Acid345_2395 or arp:NIES39_A07050 or ter:Tery_3412

3. Adenylokinase (rxn27685_c), EC 2.7.4.3
   ATP + AMP + H+ ⇌ 2 ADP  (cytosol)
   Genes: gva:HMPREF0424_0272

4. Sulfate Adenylyltransferase (rxn33490_c), EC 2.7.7.4
   APS + PPi → Sulfate + ATP  (cytosol)
   Genes: azt:TSH58p_03810 or abq:ABAZ39_06030 or pmob:HG718_01310 or pcay:FRD00_13355 or rpe:RPE_1761

5. Adenylylsulfate Kinase (rxn27688_c), EC 2.7.1.25
   ATP + APS ⇌ 3-phosphoadenylylsulfate + ADP + H+  (cytosol)
   Genes: azt:TSH58p_03810 or abq:ABAZ39_06030 or pmob:HG718_01310 or pcay:FRD00_13355 or rpe:RPE_1761

6. AMP polynucleotidylexotransferase (rxn38266_c), EC 2.7.7.19, 2.7.7.48, 2.7.7.6
   PPi → ATP  (cytosol)
   Genes: gva:HMPREF0424_0277 or gva:HMPREF0424_0914 or gva:HMPREF0424_1169 or gva:HMPREF0424_1168

7. Gtp:Rna Guanylyltransferase (Dna-Directed) (rxn05846_c), EC 2.7.7.48, 2.7.7.6
   PPi → GTP  (cytosol)
   Genes: gva:HMPREF0424_0277 or gva:HMPREF0424_0914 or gva:HMPREF0424_1169 or gva:HMPREF0424_1168

8. Deoxyadenosine 5'-Triphosphate:Dna Deoxynucleotidyltransferase (Dna-Directed) (rxn05816_c), EC 2.7.7.7
   PPi → dATP  (cytosol)
   Genes: gva:HMPREF0424_0468 or gva:HMPREF0424_1271 or gva:HMPREF0424_0617 or slj:EGC82_09120 or gva:HMPREF0424_0941 or pha:PSHAa1996 or gva:HMPREF0424_1114 or sphd:HY78_02190 or hho:HydHO_0530 or hcv:FTV88_1571 or gva:HMPREF0424_0044 or gva:HMPREF0424_0126 or sti:Sthe_0940 or brm:Bmur_2247

9. dATP:pyruvate 2-O-phosphotransferase (rxn35439_c), EC 2.7.1.40
   Phosphoenolpyruvate + H+ + dADP ⇌ Pyruvate + dATP  (cytosol)
   Genes: gva:HMPREF0424_0607

10. GTP:pyruvate 2-O-phosphotransferase (rxn35442_c), EC 2.7.1.40
   GDP + Phosphoenolpyruvate + H+ ⇌ Pyruvate + GTP  (cytosol)
   Genes: gva:HMPREF0424_0607

11. dATP:pyruvate O2-phosphotransferase (rxn35430_c), EC 2.7.1.40
   Phosphoenolpyruvate + H+ + dGDP ⇌ Pyruvate + dGTP  (cytosol)
   Genes: gva:HMPREF0424_0607

12. dGTP triphosphohydrolase (rxn01352_c), EC 3.1.5.1
   dGTP + H2O ⇌ Deoxyguanosine + Triphosphate + H+  (cytosol)
   Genes: gva:HMPREF0424_1051

13. 2'-Deoxyguanosine 5'-triphosphate diphosphohydrolase (rxn32974_c), EC 3.6.1.-, 3.6.1.19
   H2O + dGTP → dGMP + PPi + 2 H+  (cytosol)
   Genes: gva:HMPREF0424_0340 or cst:CLOST_0588

14. 2'-Deoxyguanosine 5'-monophosphate phosphohydrolase (rxn32378_c), EC 3.1.3.5
   H2O + dGMP → Phosphate + Deoxyguanosine  (cytosol)
   Genes: bana:BARAN1_0251

15. Dgmp Phosphotransferase (rxn32939_c), EC 2.7.4.12, 2.7.4.8
   ATP + H+ + dGMP ⇌ ADP + dGDP  (cytosol)
   Genes: gva:HMPREF0424_0915

16. 2'-Deoxyguanosine 5'-diphosphate:oxidized-thioredoxin (rxn30429_c), EC 1.17.4.1
   GDP + trdrd ⇌ dGDP + H2O + trdox  (cytosol)
   Genes: gva:HMPREF0424_0176 or gva:HMPREF0424_0177 or kcr:Kcr_0134 or jpo:G7058_09485

17. 2'-Deoxyadenosine 5'-diphosphate:oxidized-thioredoxin (rxn30428_c), EC 1.17.4.1
   ADP + trdrd ⇌ H2O + dADP + trdox  (cytosol)
   Genes: gva:HMPREF0424_0176 or gva:HMPREF0424_0177 or kcr:Kcr_0134 or jpo:G7058_09485

18. Atp:Damp Phosphotransferase (rxn32473_c), EC 2.7.4.11, 2.7.4.3
   dAMP + ATP + H+ ⇌ dADP + ADP  (cytosol)
   Genes: gva:HMPREF0424_0272

19. Deoxyguanosine 5'-Triphosphate:Dna Deoxynucleotidyltransferase (Dna-Directed) (rxn05817_c), EC 2.7.7.7
   PPi → dGTP  (cytosol)
   Genes: gva:HMPREF0424_0468 or gva:HMPREF0424_1271 or gva:HMPREF0424_0617 or slj:EGC82_09120 or gva:HMPREF0424_0941 or pha:PSHAa1996 or gva:HMPREF0424_1114 or sphd:HY78_02190 or hho:HydHO_0530 or hcv:FTV88_1571 or gva:HMPREF0424_0044 or gva:HMPREF0424_0126 or sti:Sthe_0940 or brm:Bmur_2247

20. 3.6.4.9-RXN (rxn38233_c), EC 3.6.1.15, 3.6.1.3, 3.6.1.5
   H2O + ATP → ADP + Phosphate + H+  (cytosol)
   Genes: cki:Calkr_2296 or opr:Ocepr_0567 or cmq:B840_02390 or caqa:MICH65_0376

21. 2'-Deoxyinosine-5'-triphosphate pyrophosphohydrolase (rxn02518_c), EC 3.6.1.-, 3.6.1.19
   dITP + H2O → dIMP + PPi + 2 H+  (cytosol)
   Genes: gva:HMPREF0424_0340 or cst:CLOST_0588

22. GTP diphosphohydrolase (diphosphate-forming) (rxn33568_c), EC 3.6.1.19, 3.6.1.8
   H2O + GTP → PPi + 2 H+ + GMP  (cytosol)
   Genes: gva:HMPREF0424_0340 or cst:CLOST_0588

23. 5'-AMP nucleotidase (rxn30908_c), EC 3.1.3.5
   H2O + GMP ⇌ Guanosine + Phosphate  (cytosol)
   Genes: bana:BARAN1_0251

24. Guanosine ribohydrolase (rxn15229_c), EC 3.2.2.1
   H2O + Guanosine ⇌ Guanine + beta-D-Ribofuranose  (cytosol)
   Genes: gva:HMPREF0424_0319 or gva:HMPREF0424_0577

25. Guanine Deaminase (rxn33256_c), EC 3.5.4.3
   Guanine + H2O + H+ → XAN + NH3  (cytosol)
   Genes: rru:Rru_A0650

26. RXN0-363 (rxn32246_c), EC 3.2.2.1, 3.2.2.8
   H2O + Xanthosine ⇌ D-Ribose + XAN  (cytosol)
   Genes: gva:HMPREF0424_0319 or gva:HMPREF0424_0577

27. Xmp:Pyrophosphate Phosphoribosyltransferase (rxn33365_c), EC 2.4.2.22, 2.4.2.8
   PRPP + XAN → PPi + H+ + XMP  (cytosol)
   Genes: gva:HMPREF0424_0364 or gva:HMPREF0424_1133

28. IMP dehydrogenase (rxn27944_c), EC 1.1.1.205
   IMP + H2O + NAD ⇌ XMP + NADH + H+  (cytosol)
   Genes: gva:HMPREF0424_0814 or gva:HMPREF0424_1082

29. Gmp Synthetase (rxn27919_c), EC 6.3.4.1, 6.3.5.2
   NH3 + ATP + XMP → GMP + PPi + AMP + 3 H+  (cytosol)
   Genes: gva:HMPREF0424_0626

30. Guanylate Kinase (rxn32176_c), EC 2.7.4.8
   ATP + H+ + GMP ⇌ ADP + GDP  (cytosol)
   Genes: gva:HMPREF0424_0915

31. GMP synthase (rxn38134_c), EC 6.3.5.2
   H2O + ATP + L-Glutamine + XMP → PPi + AMP + L-Glutamate + 3 H+ + GMP  (cytosol)
   Genes: gva:HMPREF0424_0626

32. Xanthosine 5'-Phosphate Phosphohydrolase (rxn33762_c), EC 3.1.3.5
   H2O + XMP → Xanthosine + Phosphate  (cytosol)
   Genes: bana:BARAN1_0251

33. Diphosphate 5-Phospho-Alpha-D-Ribosyltransferase (rxn32386_c), EC 2.4.2.22, 2.4.2.7, 2.4.2.8
   PRPP + Guanine → PPi + H+ + GMP  (cytosol)
   Genes: gva:HMPREF0424_0364 or syf:Synpcc7942_2454 or gva:HMPREF0424_0834 or gva:HMPREF0424_1133

34. Inosinase (rxn37600_c), EC 3.2.2.1, 3.2.2.2
   H2O + Inosine ⇌ HYXN + beta-D-Ribofuranose  (cytosol)
   Genes: gva:HMPREF0424_0319 or gva:HMPREF0424_0577

35. Hypoxanthine Phosphoribosyltransferase (rxn32969_c), EC 2.4.2.8
   PRPP + HYXN → PPi + H+ + IMP  (cytosol)
   Genes: gva:HMPREF0424_1133

36. 5'-AMP nucleotidase (rxn30907_c), EC 3.1.3.5, 3.1.3.99
   H2O + IMP ⇌ Inosine + Phosphate  (cytosol)
   Genes: bana:BARAN1_0251

37. ADENYLOSUCCINATE-SYNTHASE-RXN (rxn27686_c), EC 6.3.4.4
   GTP + L-Aspartate + IMP → Phosphate + GDP + 2 H+ + Adenylosuccinate  (cytosol)
   Genes: gva:HMPREF0424_0115

38. 6-N-(1,2-dicarboxyethyl)AMP AMP-lyase (rxn27708_c), EC 4.3.2.2
   Adenylosuccinate ⇌ AMP + Fumarate  (cytosol)
   Genes: gva:HMPREF0424_0707

39. 6-N-(1,2-Dicarboxyethyl)Amp Amp-Lyase (rxn35698_c), EC 4.3.2.2
   SAICAR ⇌ AICAR + Fumarate  (cytosol)
   Genes: gva:HMPREF0424_0707

40. 10-Formyltetrahydrofolate:5'-phosphoribosyl-5-amino-4- (rxn27692_c), EC 2.1.2.3
   10-Formyltetrahydrofolate + AICAR ⇌ FAICAR + Tetrahydrofolate  (cytosol)
   Genes: gva:HMPREF0424_0832

41. Phosphoribosylglycinamide Formyltransferase (rxn32750_c), EC 2.1.2.2
   10-Formyltetrahydrofolate + GAR ⇌ H+ + Tetrahydrofolate + N-Formyl-GAR  (cytosol)
   Genes: gva:HMPREF0424_1029

42. Phosphoribosylformylglycinamidine Synthase (rxn32174_c), EC 6.3.5.3
   H2O + ATP + L-Glutamine + N-Formyl-GAR → ADP + Phosphate + L-Glutamate + H+ + 5'-Phosphoribosylformylglycinamidine  (cytosol)
   Genes: gva:HMPREF0424_1031

43. Phosphoribosylformylglycinamidine Cyclo-Ligase (rxn32851_c), EC 6.3.3.1
   5'-Phosphoribosylformylglycinamidine + ATP ⇌ ADP + Phosphate + H+ + AIR  (cytosol)
   Genes: clt:CM240_2724 or gva:HMPREF0424_1033 or ruk:A4V00_16220

44. 5-Amino-1-(5-Phospho-D-Ribosyl)Imidazole:Carbon-Dioxide Ligase (Adp-Forming) (rxn05114_c), EC 6.3.4.18
   AIR + ATP + H2CO3 → 5-phosphoribosyl-5-carboxyaminoimidazole + ADP + Phosphate + 2 H+  (cytosol)
   Genes: gva:HMPREF0424_1039

45. IMP 1,2-hydrolase (decyclizing) (rxn30710_c), EC 2.1.2.3, 3.5.4.10
   FAICAR → H2O + IMP  (cytosol)
   Genes: gva:HMPREF0424_0832

46. N-Ribosyladenine Ribohydrolase (rxn37586_c), EC 3.2.2.1, 3.2.2.7
   H2O + Adenosine ⇌ Adenine + beta-D-Ribofuranose  (cytosol)
   Genes: gva:HMPREF0424_0319 or gva:HMPREF0424_0577

47. Amp Phosphoribohydrolase (rxn15018_c), EC 3.2.2.4
   H2O + AMP ⇌ alpha-D-Ribose 5-phosphate + Adenine  (cytosol)
   Genes: xpo:XPG1_2741

48. ADENPRIBOSYLTRAN-RXN (rxn38024_c), EC 2.4.2.7, 2.4.2.8
   PRPP + Adenine → PPi + AMP + H+  (cytosol)
   Genes: syf:Synpcc7942_2454 or gva:HMPREF0424_0834 or gva:HMPREF0424_1133

49. Inosine 5'-triphosphate pyrophosphohydrolase (rxn32148_c), EC 3.6.1.-, 3.6.1.19, 3.6.1.8
   ITP + H2O → PPi + 2 H+ + IMP  (cytosol)
   Genes: gva:HMPREF0424_0340 or cst:CLOST_0588

50. 5'-Nucleotidase (rxn31973_c), EC 3.1.3.5
   H2O + AMP → Adenosine + Phosphate  (cytosol)
   Genes: bana:BARAN1_0251

51. Allantoinase (rxn19141_c), EC 3.5.2.5
   (S)-(+)-allantoin + H2O → Allantoate + H+  (cytosol)
   Genes: gva:HMPREF0424_0775

52. Allantoate deiminase (rxn33359_c), EC 3.5.3.9
   H2O + 2 H+ + Allantoate ⇌ Ureidoglycine + CO2 + NH3  (cytosol)
   Genes: gva:HMPREF0424_0773

53. Gtp Diphosphokinase (rxn33193_c), EC 2.7.6.5
   ATP + GTP ⇌ AMP + 2 H+ + Guanosine 5'-triphosphate,3'-diphosphate  (cytosol)
   Genes: gva:HMPREF0424_1091 or gva:HMPREF0424_0704

54. Guanosine-5'-Triphosphate,3'-Diphosphate Pyrophosphatase (rxn33412_c), EC 3.6.1.11, 3.6.1.40
   Guanosine 5'-triphosphate,3'-diphosphate + H2O → Guanosine 3',5'-bis(diphosphate) + Phosphate + H+  (cytosol)
   Genes: gva:HMPREF0424_0667

55. Guanosine-3',5'-bis(diphosphate) 3'-pyrophosphohydrolase (rxn33062_c), EC 3.1.7.2
   H2O + Guanosine 3',5'-bis(diphosphate) → PPi + GDP  (cytosol)
   Genes: gva:HMPREF0424_0704

56. 1-(5'-Phosphoribosyl)-5-Amino-4-Imidazolecarboxamide:Pyrophosphate Phosphoribosyltransferase (rxn03039_c), EC 2.4.2.7
   5-Amino-4-imidazolecarboxyamide + PRPP → AICAR + PPi + H+  (cytosol)
   Genes: syf:Synpcc7942_2454 or gva:HMPREF0424_0834

57. Polyribonucleotide:Phosphate Guanylyltransferase (rxn05844_c), EC 2.7.7.8
   Phosphate → GDP  (cytosol)
   Genes: gva:HMPREF0424_0213

58. Polyribonucleotide:Phosphate Adenylyltransferase (rxn05842_c), EC 2.7.7.8
   Phosphate → ADP  (cytosol)
   Genes: gva:HMPREF0424_0213

59. 5-carboxyamino-1-(5-phospho-D-ribosyl)imidazole carboxymutase (rxn05115_c), EC 5.4.99.18
   5'-Phosphoribosyl-4-carboxy-5-aminoimidazole → H+ + 5-phosphoribosyl-5-carboxyaminoimidazole  (cytosol)
   Genes: gva:HMPREF0424_1038

60. APS:ATP adenylyltransferase (rxn35431_c), EC 2.7.7.53
   ATP + APS → AppppA + Sulfate + H+  (cytosol)
   Genes: noy:EXE57_16890

61. P1,P4-Bis(5'-Adenosyl)-Tetraphosphate Adenylohydrolase (rxn00133_c), EC 3.6.1.17, 3.6.1.61
   H2O + AppppA ⇌ ATP + AMP + H+  (cytosol)
   Genes: pas:Pars_2202

62. ADP:ATP adenylyltransferase (rxn35428_c), EC 2.7.7.53
   ATP + ADP → Phosphate + H+ + AppppA  (cytosol)
   Genes: noy:EXE57_16890

63. P1,P4-Bis(5'-nucleosyl)-tetraphosphate nucleotidohydrolase (rxn02020_c), EC 3.6.1.17
   XppppX + H2O → H+ + XMP + XTP  (cytosol)
   Genes: pas:Pars_2202

64. XTP pyrophosphohydrolase (rxn01962_c), EC 3.6.1.-, 3.6.1.19, 3.6.1.66
   XTP + H2O → PPi + 2 H+ + XMP  (cytosol)
   Genes: gva:HMPREF0424_0340 or cst:CLOST_0588

65. Bis(5'-Nucleosyl)-Tetraphosphatase (Asymmetrical) (rxn32324_c), EC 3.6.1.17
   GppppG + H2O → GTP + H+ + GMP  (cytosol)
   Genes: pas:Pars_2202

66. Phosphoribosylaminoimidazole-Succinocarboxamide Synthetase (rxn37546_c), EC 6.3.2.6
   ATP + L-Aspartate + 5'-Phosphoribosyl-4-carboxy-5-aminoimidazole → ADP + Phosphate + 2 H+ + SAICAR  (cytosol)
   Genes: gva:HMPREF0424_1030

67. Glutamine Ribosylpyrophosphate 5-Phosphate Amidotransferase (rxn28100_c), EC 2.4.2.14
   H2O + L-Glutamine + PRPP → PPi + L-Glutamate + H+ + 5-Phosphoribosylamine  (cytosol)
   Genes: gva:HMPREF0424_1032

68. Phosphoribosylglycinamide Synthetase (rxn27916_c), EC 6.3.4.13
   Glycine + 5-Phosphoribosylamine + ATP → GAR + ADP + Phosphate + H+  (cytosol)
   Genes: gva:HMPREF0424_1034

69. 2'-Deoxyadenosine 5'-monophosphate phosphohydrolase (rxn33474_c), EC 3.1.3.5
   H2O + dAMP → Deoxyadenosine + Phosphate  (cytosol)
   Genes: bana:BARAN1_0251

70. ATP:deoxyadenosine 5'-phosphotransferase (rxn01508_c), EC 2.7.1.76
   ATP + Deoxyadenosine ⇌ ADP + H+ + dAMP  (cytosol)

Genes: gva:HMPREF0424_0814, gva:HMPREF0424_1082, gva:HMPREF0424_1051, lfs:HFV01_24045, aba:Acid345_2395, arp:NIES39_A07050, ter:Tery_3412, gva:HMPREF0424_0272, gva:HMPREF0424_0626, azt:TSH58p_03810, abq:ABAZ39_06030, pmob:HG718_01310, pcay:FRD00_13355, rpe:RPE_1761, gva:HMPREF0424_0277, gva:HMPREF0424_0914, gva:HMPREF0424_1169, gva:HMPREF0424_1168, gva:HMPREF0424_0468, gva:HMPREF0424_1271, gva:HMPREF0424_0617, slj:EGC82_09120, gva:HMPREF0424_0941, pha:PSHAa1996, gva:HMPREF0424_1114, sphd:HY78_02190, hho:HydHO_0530, hcv:FTV88_1571, gva:HMPREF0424_0044, gva:HMPREF0424_0126, sti:Sthe_0940, brm:Bmur_2247, cki:Calkr_2296, opr:Ocepr_0567, cmq:B840_02390, caqa:MICH65_0376, gva:HMPREF0424_1034, gva:HMPREF0424_1039, clt:CM240_2724, gva:HMPREF0424_1033, ruk:A4V00_16220, rru:Rru_A0650, gva:HMPREF0424_0340, cst:CLOST_0588, gva:HMPREF0424_0176, gva:HMPREF0424_0177, kcr:Kcr_0134, jpo:G7058_09485, bana:BARAN1_0251, gva:HMPREF0424_0707, gva:HMPREF0424_0319, gva:HMPREF0424_0577, gva:HMPREF0424_0607, gva:HMPREF0424_0115, xpo:XPG1_2741, gva:HMPREF0424_0364, gva:HMPREF0424_1133, syf:Synpcc7942_2454, gva:HMPREF0424_0834, gva:HMPREF0424_0775, gva:HMPREF0424_1029, gva:HMPREF0424_0667, gva:HMPREF0424_1091, gva:HMPREF0424_0704, gva:HMPREF0424_0773, gva:HMPREF0424_0213, gva:HMPREF0424_0832, gva:HMPREF0424_1038, gva:HMPREF0424_1031, gva:HMPREF0424_0915, noy:EXE57_16890, pas:Pars_2202, gva:HMPREF0424_1030, gva:HMPREF0424_1032